One subsystem of model_Cparapsilosis_Clean (Jeong-Ih-Shin/polymicrobial-otitis-gem), a genome-scale metabolic model of an organism or community that the file does not name: 46 reactions and 43 genes.

1. L-Homoserine + NAD+ <=> L-Aspartate 4-semialdehyde + NADH + H+, EC 1.1.1.3
   C00263_L-Homoserine + C00003_NAD+ <-> C00441_L-Aspartate 4-semialdehyde + C00004_NADH + C00080_H+  (cytoplasmic)
   Genes: CPAR2_106630

2. (2R)-3-Sulfolactate + NAD+ <=> 3-Sulfopyruvate + NADH + H+, EC 1.1.1.37, 1.1.1.337
   C11537_(2R)-3-Sulfolactate + C00003_NAD+ <-> C00004_NADH + C05528_3-Sulfopyruvate + C00080_H+  (cytoplasmic)
   Genes: CPAR2_803750 or CPAR2_400470 or CPAR2_404310

3. 3-Phospho-D-glycerate + NAD+ <=> 3-Phosphonooxypyruvate + NADH + H+, EC 1.1.1.95
   C00003_NAD+ + C00197_3-Phospho-D-glycerate <-> C03232_3-Phosphonooxypyruvate + C00004_NADH + C00080_H+  (cytoplasmic)
   Genes: CPAR2_805110

4. L-Homoserine + NADP+ <=> L-Aspartate 4-semialdehyde + NADPH + H+, EC 1.1.1.3
   C00263_L-Homoserine + C00006_NADP+ <-> C00005_NADPH + C00441_L-Aspartate 4-semialdehyde + C00080_H+  (cytoplasmic)
   Genes: CPAR2_106630

5. L-Cysteine + Glutathione + NADP+ <=> S-Glutathionyl-L-cysteine + NADPH, EC 1.8.1.10
   C00097_L-Cysteine + C00051_Glutathione + C00006_NADP+ <-> C05526_S-Glutathionyl-L-cysteine + C00005_NADPH + C00080_H+  (cytoplasmic)

6. L-Aspartate 4-semialdehyde + Orthophosphate + NADP+ => 4-Phospho-L-aspartate + NADPH + H+, EC 1.2.1.11
   C00005_NADPH + C00080_H+ + C03082_4-Phospho-L-aspartate -> C00441_L-Aspartate 4-semialdehyde + C00009_Orthophosphate + C00006_NADP+  (cytoplasmic)
   Genes: CPAR2_210860

7. O-Phospho-L-serine + Hydrogen sulfide <=> L-Cysteine + Orthophosphate, EC 2.5.1.65, 2.5.1.47
   C00283_Hydrogen sulfide + C01005_O-Phospho-L-serine <-> C00097_L-Cysteine + C00009_Orthophosphate  (cytoplasmic)
   Genes: CPAR2_106760 or CPAR2_402160 or CPAR2_602080 or CPAR2_300800

8. 2,3-Diketo-5-methylthiopentyl-1-phosphate + H2O <=> 1,2-Dihydroxy-5-(methylthio)pent-1-en-3-one + Orthophosphate, EC 3.1.3.77
   C15650_2,3-Diketo-5-methylthiopentyl-1-phosphate + C00001 <-> C15606_1,2-Dihydroxy-5-(methylthio)pent-1-en-3-one + C00009_Orthophosphate  (cytoplasmic)
   Genes: CPAR2_210240

9. 5'-Methylthioadenosine + Orthophosphate <=> Adenine + S-Methyl-5-thio-D-ribose 1-phosphate, EC 2.4.2.28
   C00009_Orthophosphate + C00170_5'-Methylthioadenosine <-> C04188_S-Methyl-5-thio-D-ribose 1-phosphate + C00147_Adenine  (cytoplasmic)
   Genes: CPAR2_503550

10. S-Methyl-5-thio-D-ribose 1-phosphate <=> S-Methyl-5-thio-D-ribulose 1-phosphate, EC 5.3.1.23
   C04188_S-Methyl-5-thio-D-ribose 1-phosphate <-> C04582_S-Methyl-5-thio-D-ribulose 1-phosphate  (cytoplasmic)
   Genes: CPAR2_213820

11. S-Methyl-5-thio-D-ribulose 1-phosphate => 2,3-Diketo-5-methylthiopentyl-1-phosphate + H2O, EC 4.2.1.109
   C04582_S-Methyl-5-thio-D-ribulose 1-phosphate -> C15650_2,3-Diketo-5-methylthiopentyl-1-phosphate + C00001  (cytoplasmic)
   Genes: CPAR2_100590

12. ATP + L-Methionine + H2O => Orthophosphate + Diphosphate + S-Adenosyl-L-methionine, EC 2.5.1.6
   C00002_ATP + C00001 + C00073_L-Methionine -> C00009_Orthophosphate + C00019_S-Adenosyl-L-methionine + C00013_Diphosphate  (cytoplasmic)
   Genes: CPAR2_207990

13. ATP + gamma-L-Glutamyl-L-2-aminobutyrate + Glycine <=> ADP + Orthophosphate + Ophthalmate, EC 6.3.2.3
   C00037_Glycine + C00002_ATP + C21015_gamma-L-Glutamyl-L-2-aminobutyrate <-> C00008_ADP + C21016_Ophthalmate + C00009_Orthophosphate  (cytoplasmic)
   Genes: CPAR2_702170

14. ATP + L-Glutamate + (S)-2-Aminobutanoate <=> ADP + Orthophosphate + gamma-L-Glutamyl-L-2-aminobutyrate, EC 6.3.2.2
   C02356_(S)-2-Aminobutanoate + C00002_ATP + C00025_L-Glutamate <-> C00008_ADP + C00009_Orthophosphate + C21015_gamma-L-Glutamyl-L-2-aminobutyrate  (cytoplasmic)
   Genes: CPAR2_208390

15. ATP + L-Aspartate <=> ADP + 4-Phospho-L-aspartate, EC 2.7.2.4
   C00049_L-Aspartate + C00002_ATP <-> C00008_ADP + C03082_4-Phospho-L-aspartate  (cytoplasmic)
   Genes: CPAR2_500540

16. S-Adenosyl-L-methionine + L-Homocysteine => S-Adenosyl-L-homocysteine + L-Methionine, EC 2.1.1.10
   C00155_L-Homocysteine + C00019_S-Adenosyl-L-methionine -> C00021_S-Adenosyl-L-homocysteine + C00073_L-Methionine  (cytoplasmic)

17. S-Adenosyl-L-homocysteine + H2O <=> Adenosine + L-Homocysteine, EC 3.3.1.1
   C00021_S-Adenosyl-L-homocysteine + C00001 <-> C00155_L-Homocysteine + C00212_Adenosine  (cytoplasmic)
   Genes: CPAR2_101020

18. 5-Methyltetrahydropteroyltri-L-glutamate + L-Homocysteine <=> Tetrahydropteroyltri-L-glutamate + L-Methionine, EC 2.1.1.14
   C04489_5-Methyltetrahydropteroyltri-L-glutamate + C00155_L-Homocysteine <-> C04144_Tetrahydropteroyltri-L-glutamate + C00073_L-Methionine  (cytoplasmic)
   Genes: CPAR2_802800

19. 4-Methylthio-2-oxobutanoic acid + L-Glutamate <=> L-Methionine + 2-Oxoglutarate, EC 2.6.1.57, 2.6.1.5
   C01180_4-Methylthio-2-oxobutanoic acid + C00025_L-Glutamate <-> C00026_2-Oxoglutarate + C00073_L-Methionine  (cytoplasmic)
   Genes: CPAR2_603290 or CPAR2_500520 or CPAR2_213450

20. L-Cysteine + 2-Oxoglutarate <=> Mercaptopyruvate + Glutamate, EC 2.6.1.1
   C00097_L-Cysteine + C00026_2-Oxoglutarate <-> C00302_Glutamate + C00957_Mercaptopyruvate  (cytoplasmic)
   Genes: CPAR2_701830 or CPAR2_400400 or CPAR2_206490

21. L-Cysteine + 2-Oxoglutarate <=> Mercaptopyruvate + L-Glutamate, EC 2.6.1.1, 2.6.1.3
   C00097_L-Cysteine + C00026_2-Oxoglutarate <-> C00957_Mercaptopyruvate + C00025_L-Glutamate  (cytoplasmic)
   Genes: CPAR2_400400 or CPAR2_701830 or CPAR2_206490

22. O-Phospho-L-serine + 2-Oxoglutarate <=> 3-Phosphonooxypyruvate + L-Glutamate, EC 2.6.1.52
   C01005_O-Phospho-L-serine + C00026_2-Oxoglutarate <-> C03232_3-Phosphonooxypyruvate + C00025_L-Glutamate  (cytoplasmic)
   Genes: CPAR2_104790

23. L-Cysteate + 2-Oxoglutarate <=> 3-Sulfopyruvate + L-Glutamate, EC 2.6.1.1
   C00026_2-Oxoglutarate + C00506_L-Cysteate <-> C05528_3-Sulfopyruvate + C00025_L-Glutamate  (cytoplasmic)
   Genes: CPAR2_400400 or CPAR2_701830 or CPAR2_206490

24. 3-Sulfino-L-alanine + 2-Oxoglutarate <=> 3-Sulfinylpyruvate + L-Glutamate, EC 2.6.1.1
   C00606_3-Sulfino-L-alanine + C00026_2-Oxoglutarate <-> C00025_L-Glutamate + C05527_3-Sulfinylpyruvate  (cytoplasmic)
   Genes: CPAR2_206490 or CPAR2_701830 or CPAR2_400400

25. (S)-2-Aminobutanoate + 2-Oxoglutarate <=> 2-Oxobutanoate + L-Glutamate, EC 2.6.1.42
   C02356_(S)-2-Aminobutanoate + C00026_2-Oxoglutarate <-> C00025_L-Glutamate + C00109_2-Oxobutanoate  (cytoplasmic)
   Genes: CPAR2_211080 or CPAR2_503520

26. L-Alanine + 2-Oxobutanoate <=> Pyruvate + (S)-2-Aminobutanoate, EC 2.6.1.44
   C00041_L-Alanine + C00109_2-Oxobutanoate <-> C02356_(S)-2-Aminobutanoate + C00022_Pyruvate  (cytoplasmic)
   Genes: CPAR2_600400

27. L-Cystine + H2O <=> Pyruvate + Ammonia + Thiocysteine, EC 4.4.1.13, 4.4.1.35, 4.4.1.1
   C00491_L-Cystine + C00001 <-> C00014_Ammonia + C00022_Pyruvate + C01962_Thiocysteine  (cytoplasmic)
   Genes: CPAR2_702140 or CPAR2_701500

28. L-Methionine + H2O + Oxygen => 4-Methylthio-2-oxobutanoic acid + Ammonia + Hydrogen peroxide, EC 2.1.1.12
   C00007_Oxygen + C00001 + C00073_L-Methionine -> C00014_Ammonia + C00027_Hydrogen peroxide + C01180_4-Methylthio-2-oxobutanoic acid  (cytoplasmic)

29. L-Methionine + Thioredoxin disulfide + H2O => L-Methionine S-oxide + Thioredoxin, EC 1.8.4.13, 1.8.4.14
   C00001 + C00343_Thioredoxin disulfide + C00073_L-Methionine -> C00342_Thioredoxin + C02989_L-Methionine S-oxide  (cytoplasmic)
   Genes: CPAR2_600890

30. S-Adenosyl-L-methionine + H+ => S-Adenosylmethioninamine + CO2, EC 4.1.1.50
   C00019_S-Adenosyl-L-methionine + C00080_H+ -> C01137_S-Adenosylmethioninamine + C00011  (cytoplasmic)
   Genes: CPAR2_303930

31. S-Adenosylmethioninamine + Putrescine <=> 5'-Methylthioadenosine + Spermidine, EC 2.5.1.16
   C01137_S-Adenosylmethioninamine + C00134_Putrescine <-> C00315_Spermidine + C00080_H+ + C00170_5'-Methylthioadenosine  (cytoplasmic)
   Genes: CPAR2_202700 or CPAR2_406730

32. 2-Hydroxy-3-keto-5-methylthiopentenyl-1-phosphate + H2O => 1,2-Dihydroxy-5-(methylthio)pent-1-en-3-one + Orthophosphate, EC 3.1.3.87, 3.1.3.77
   C15651_2-Hydroxy-3-keto-5-methylthiopentenyl-1-phosphate + C00001 -> C15606_1,2-Dihydroxy-5-(methylthio)pent-1-en-3-one + C00009_Orthophosphate  (cytoplasmic)
   Genes: CPAR2_210240

33. 1,2-Dihydroxy-5-(methylthio)pent-1-en-3-one + Oxygen => 4-Methylthio-2-oxobutanoic acid + Formate, EC 1.13.11.54
   C15606_1,2-Dihydroxy-5-(methylthio)pent-1-en-3-one + C00007_Oxygen -> C00058_Formate + C01180_4-Methylthio-2-oxobutanoic acid  (cytoplasmic)
   Genes: CPAR2_209190

34. L-Cysteine + H2O => Hydrogen sulfide + Pyruvate + Ammonia, EC 4.4.1.13, 4.4.1.28, 4.4.1.1
   C00097_L-Cysteine + C00001 -> C00283_Hydrogen sulfide + C00014_Ammonia + C00022_Pyruvate  (cytoplasmic)
   Genes: CPAR2_701500 or CPAR2_702140

35. O-Succinyl-L-homoserine + Hydrogen sulfide => L-Homocysteine + Succinate, EC 2.5.1.48
   C00283_Hydrogen sulfide + C01118_O-Succinyl-L-homoserine -> C00155_L-Homocysteine + C00042_Succinate  (cytoplasmic)
   Genes: CPAR2_110340

36. O-Succinyl-L-homoserine + L-Cysteine <=> L-Cystathionine + Succinate, EC 2.5.1.48
   C00097_L-Cysteine + C01118_O-Succinyl-L-homoserine <-> C00042_Succinate + C02291_L-Cystathionine  (cytoplasmic)
   Genes: CPAR2_110340

37. O-Acetyl-L-homoserine + L-Cysteine <=> L-Cystathionine + Acetate, EC 2.5.1.48
   C00097_L-Cysteine + C01077_O-Acetyl-L-homoserine <-> C02291_L-Cystathionine + C00033_Acetate  (cytoplasmic)
   Genes: CPAR2_110340

38. L-Cystathionine + H2O => L-Cysteine + Ammonia + 2-Oxobutanoate, EC 4.4.1.1
   C02291_L-Cystathionine + C00001 -> C00097_L-Cysteine + C00014_Ammonia + C00109_2-Oxobutanoate  (cytoplasmic)
   Genes: CPAR2_702140 or CPAR2_701500

39. L-Cysteine + Oxygen <=> 3-Sulfino-L-alanine, EC 1.13.11.20
   C00097_L-Cysteine + C00007_Oxygen <-> C00606_3-Sulfino-L-alanine  (cytoplasmic)
   Genes: CPAR2_701230

40. O-Acetyl-L-serine + Hydrogen sulfide => L-Cysteine + Acetate, EC 2.5.1.65, 2.5.1.47
   C00283_Hydrogen sulfide + C00979_O-Acetyl-L-serine -> C00097_L-Cysteine + C00033_Acetate  (cytoplasmic)
   Genes: CPAR2_106760 or CPAR2_300800 or CPAR2_602080 or CPAR2_402160

41. O-Acetyl-L-homoserine + Hydrogen sulfide => L-Homocysteine + Acetate, EC 2.5.1.49
   C00283_Hydrogen sulfide + C01077_O-Acetyl-L-homoserine -> C00155_L-Homocysteine + C00033_Acetate  (cytoplasmic)
   Genes: CPAR2_402160

42. O-Succinyl-L-homoserine + H2O => 2-Oxobutanoate + Succinate + Ammonia, EC 2.5.1.48
   C01118_O-Succinyl-L-homoserine + C00001 -> C00014_Ammonia + C00042_Succinate + C00109_2-Oxobutanoate  (cytoplasmic)
   Genes: CPAR2_110340

43. L-Serine <=> Dehydroalanine + H2O, EC 4.3.1.17
   C00065_L-Serine <-> C02218_Dehydroalanine + C00001  (cytoplasmic)
   Genes: CPAR2_213940 or CPAR2_400460

44. 2,3-Diketo-5-methylthiopentyl-1-phosphate <=> 2-Hydroxy-3-keto-5-methylthiopentenyl-1-phosphate, EC 5.3.2.5, 3.1.3.77
   C15650_2,3-Diketo-5-methylthiopentyl-1-phosphate <-> C15651_2-Hydroxy-3-keto-5-methylthiopentenyl-1-phosphate  (cytoplasmic)
   Genes: CPAR2_210240

45. L-Serine <=> Dehydroalanine + H2O, EC 4.3.1.17
   C00065_L-Serine <-> C02218_Dehydroalanine + C00001  (peroxisome)
   Genes: CPAR2_400460 or CPAR2_213940

46. Acetyl-CoA + L-Homoserine => CoA + O-Acetyl-L-homoserine, EC 2.3.1.31
   C00024_Acetyl-CoA + C00263_L-Homoserine -> C00010_CoA + C01077_O-Acetyl-L-homoserine  (cytoplasmic)
   Genes: CPAR2_801350 or CPAR2_203640

Genes: CPAR2_110340, CPAR2_603290, CPAR2_500520, CPAR2_213450, CPAR2_207990, CPAR2_106630, CPAR2_106760, CPAR2_300800, CPAR2_602080, CPAR2_402160, CPAR2_701830, CPAR2_400400, CPAR2_206490, CPAR2_213820, CPAR2_400460, CPAR2_213940, CPAR2_210240, CPAR2_701500, CPAR2_702140, CPAR2_209190, CPAR2_202700, CPAR2_406730, CPAR2_803750, CPAR2_400470, CPAR2_404310, CPAR2_805110, CPAR2_100590, CPAR2_104790, CPAR2_503550, CPAR2_600890, CPAR2_702170, CPAR2_210860, CPAR2_701230, CPAR2_801350, CPAR2_203640, CPAR2_101020, CPAR2_600400, CPAR2_303930, CPAR2_211080, CPAR2_503520, CPAR2_208390, CPAR2_802800, CPAR2_500540

Subsystem: Cysteine and methionine metabolism